Path2Models BMID000000140421: Limonene and pinene degradation
Organism: Acidithiobacillus ferrooxidans (strain ATCC 53993)
1 reaction and 1 gene.
The model assigns no subsystems; reactions are grouped by the KEGG pathway of their KEGG reaction, so a group may be only a fragment of its pathway. Arrows are two-way because the pipeline did not curate directions.

1. Aldehyde:NAD+ oxidoreductase, EC 1.2.1.3
   H2O + perillyl aldehyde + NAD(+) ⇌ 2 H(+) + NADH(2-) + perillate  (intracellular)
   Genes: Lferr_1790
   KEGG R06366